Pentose phosphate pathway in an organism or community that the file does not name
Subsystem of SRR9220580.asm1 (Gibbons-Lab/2021_microbiome_course_data), a genome-scale metabolic model of an organism or community that the file does not name. It holds 15 reactions and 26 genes.
The model file names no subsystems; reactions are grouped by the subsystem or pathway that their identifiers have in BiGG, VMH, KEGG or MetaCyc, so a group may be only a fragment of its pathway.

1. Glucose 6-phosphate dehydrogenase, EC 1.1.1.363, 1.1.1.49
   D-Glucose 6-phosphate + NADP+ <-> 6-phospho-D-glucono-1,5-lactone + H+ + NADPH  (cytosol)
   Genes: k141_718_150

2. 6-phosphogluconolactonase, EC 3.1.1.31
   6-phospho-D-glucono-1,5-lactone + H2O -> 6-Phospho-D-gluconate + H+  (cytosol)
   Genes: k141_306_162 or k141_678_21 or k141_718_150 or k141_720_457

3. 6-phosphogluconate dehydratase, EC 4.2.1.12
   6-Phospho-D-gluconate -> 2-Dehydro-3-deoxy-D-gluconate 6-phosphate + H2O  (cytosol)
   Genes: k141_224_7 or k141_322_57 or k141_718_149

4. 2-dehydro-3-deoxy-phosphogluconate aldolase, EC 4.1.2.14, 4.1.2.55
   2-Dehydro-3-deoxy-D-gluconate 6-phosphate -> Glyceraldehyde 3-phosphate + Pyruvate  (cytosol)
   Genes: k141_306_138 or k141_718_148

5. Transaldolase, EC 2.2.1.2
   Glyceraldehyde 3-phosphate + Sedoheptulose 7-phosphate <-> D-Erythrose 4-phosphate + D-Fructose 6-phosphate  (cytosol)
   Genes: k141_360_179 or k141_39_24 or k141_74_130

6. Sedoheptulose 1,7-bisphosphate D-glyceraldehyde-3-phosphate-lyase, EC 4.1.2.13
   Sedoheptulose 1,7-bisphosphate <-> Dihydroxyacetone phosphate + D-Erythrose 4-phosphate  (cytosol)
   Genes: k141_21_249 or k141_21_26 or k141_21_365 or k141_718_412

7. Transketolase, EC 2.2.1.1
   D-Erythrose 4-phosphate + D-Xylulose 5-phosphate <-> D-Fructose 6-phosphate + Glyceraldehyde 3-phosphate  (cytosol)
   Genes: k141_21_40 or k141_74_129

8. Transketolase, EC 2.2.1.1
   Alpha-D-Ribose 5-phosphate + D-Xylulose 5-phosphate <-> Glyceraldehyde 3-phosphate + Sedoheptulose 7-phosphate  (cytosol)
   Genes: k141_21_40 or k141_74_129

9. Phosphofructokinase (s7p), EC 2.7.1.11
   ATP + Sedoheptulose 7-phosphate -> ADP + H+ + Sedoheptulose 1,7-bisphosphate  (cytosol)
   Genes: k141_576_66

10. Sedoheptulose-bisphosphatase, EC 3.1.3.11, 3.1.3.37
   H2O + Sedoheptulose 1,7-bisphosphate -> Phosphate + Sedoheptulose 7-phosphate  (cytosol)
   Genes: k141_576_75

11. Phosphogluconate dehydrogenase, EC 1.1.1.351, 1.1.1.44
   6-Phospho-D-gluconate + NADP+ -> CO2 + NADPH + D-Ribulose 5-phosphate  (cytosol)
   Genes: k141_21_235 or k141_718_310

12. Ribulose 5-phosphate 3-epimerase, EC 5.1.3.1
   D-Ribulose 5-phosphate <-> D-Xylulose 5-phosphate  (cytosol)
   Genes: k141_307_137

13. Ribose-5-phosphate isomerase, EC 5.3.1.6
   Alpha-D-Ribose 5-phosphate <-> D-Ribulose 5-phosphate  (cytosol)
   Genes: k141_21_15 or k141_372_214

14. Glucose 6 phosphate isomerase, EC 5.1.3.15, 5.3.1.9
   D-Glucose 6-phosphate <-> Beta D glucose 6 phosphate  (cytosol)
   Genes: k141_372_280

15. Beta-D-Glucose-6-phosphate NADP+ 1-oxoreductase, EC 1.1.1.363, 1.1.1.49
   Beta D glucose 6 phosphate + NADP+ -> 6-phospho-D-glucono-1,5-lactone + H+ + NADPH  (cytosol)
   Genes: k141_718_150